Carbon fixation in photosynthetic organisms - Ruegeria sp. TM1040
KEGG pathway sit00710
Organism: Ruegeria sp. TM1040 (Prokaryotes > Bacteria > Alphaproteobacteria > Ruegeria)
Projected from a reference pathway through KEGG orthologs, so not all of it need apply to this organism.
Class: Metabolism > Energy metabolism

CAM (Crassulacean acid metabolism), light (module M00169, complete in this genome):
1) (S)-Malate <=> Pyruvate + CO2. (S)-Malate + NADP+ <=> Pyruvate + CO2 + NADPH + H+ (R00216, EC 1.1.1.40). Catalysed by malate dehydrogenase (oxaloacetate-decarboxylating)(NADP+): TM1040_1573, TM1040_2877.
2) Pyruvate => Phosphoenolpyruvate. ATP + Pyruvate + Orthophosphate <=> AMP + Phosphoenolpyruvate + Diphosphate (R00206, EC 2.7.9.1). Catalysed by pyruvate, orthophosphate dikinase: TM1040_2309.

Reductive pentose phosphate cycle (Calvin cycle) (module M00165, partly present):
1) CO2 + D-Ribulose 1,5-bisphosphate => 3-Phospho-D-glycerate. Reaction R00024. No gene is listed for this step.
2) 3-Phospho-D-glycerate => 3-Phospho-D-glyceroyl phosphate. ATP + 3-Phospho-D-glycerate <=> ADP + 3-Phospho-D-glyceroyl phosphate (R01512, EC 2.7.2.3). Catalysed by phosphoglycerate kinase: TM1040_1084.
3) 3-Phospho-D-glyceroyl phosphate => D-Glyceraldehyde 3-phosphate. D-Glyceraldehyde 3-phosphate + Orthophosphate + NAD+ <=> 3-Phospho-D-glyceroyl phosphate + NADH + H+ (R01061, EC 1.2.1.12). Catalysed by glyceraldehyde 3-phosphate dehydrogenase (phosphorylating): TM1040_0417, TM1040_1111, TM1040_2394.
4) D-Glyceraldehyde 3-phosphate <=> Glycerone phosphate (R01015, EC 5.3.1.1). Catalysed by triosephosphate isomerase (TIM): TM1040_0764.
5) D-Glyceraldehyde 3-phosphate + Glycerone phosphate => D-Fructose 1,6-bisphosphate. D-Fructose 1,6-bisphosphate <=> Glycerone phosphate + D-Glyceraldehyde 3-phosphate (R01068, EC 4.1.2.13). Catalysed by fructose-bisphosphate aldolase, class I: TM1040_1976; fructose-bisphosphate aldolase, class II: TM1040_3351.
6) D-Fructose 1,6-bisphosphate => D-Fructose 6-phosphate. D-Fructose 1,6-bisphosphate + H2O <=> D-Fructose 6-phosphate + Orthophosphate (R00762, EC 3.1.3.11). Catalysed by fructose-1,6-bisphosphatase II / sedoheptulose-1,7-bisphosphatase: TM1040_2165.
7) D-Fructose 6-phosphate + D-Glyceraldehyde 3-phosphate <=> D-Erythrose 4-phosphate + D-Xylulose 5-phosphate (R01067, EC 2.2.1.1). Catalysed by transketolase: TM1040_1113.
8) D-Erythrose 4-phosphate + Glycerone phosphate => Sedoheptulose 1,7-bisphosphate. Sedoheptulose 1,7-bisphosphate <=> Glycerone phosphate + D-Erythrose 4-phosphate (R01829, EC 4.1.2.13). Catalysed by fructose-bisphosphate aldolase, class I: TM1040_1976; fructose-bisphosphate aldolase, class II: TM1040_3351.
9) From the product of step 7: D-Erythrose 4-phosphate + D-Fructose 6-phosphate => Sedoheptulose 7-phosphate + D-Glyceraldehyde 3-phosphate. Sedoheptulose 7-phosphate + D-Glyceraldehyde 3-phosphate <=> D-Erythrose 4-phosphate + D-Fructose 6-phosphate (R08575, EC 2.2.1.2). Catalysed by transaldolase: TM1040_2379.
10) From the product of step 8: Sedoheptulose 1,7-bisphosphate => Sedoheptulose 7-phosphate. Sedoheptulose 1,7-bisphosphate + H2O <=> Sedoheptulose 7-phosphate + Orthophosphate (R01845, EC 3.1.3.11, 3.1.3.37). Catalysed by fructose-1,6-bisphosphatase II / sedoheptulose-1,7-bisphosphatase: TM1040_2165.
11) Sedoheptulose 7-phosphate + D-Glyceraldehyde 3-phosphate <=> D-Ribose 5-phosphate + D-Xylulose 5-phosphate (R01641, EC 2.2.1.1). Catalysed by transketolase: TM1040_1113.
12) D-Ribose 5-phosphate <=> D-Ribulose 5-phosphate (R01056, EC 5.3.1.6). Catalysed by ribose 5-phosphate isomerase A: TM1040_1960; ribose 5-phosphate isomerase B: TM1040_2314.
13) From the product of step 11: D-Xylulose 5-phosphate => D-Ribulose 5-phosphate. D-Ribulose 5-phosphate <=> D-Xylulose 5-phosphate (R01529, EC 5.1.3.1). Catalysed by ribulose-phosphate 3-epimerase: TM1040_3710.
14) D-Ribulose 5-phosphate => D-Ribulose 1,5-bisphosphate. Reaction R01523. No gene is listed for this step.

Further reactions:
  Oxaloacetate => (S)-Malate. (S)-Malate + NAD+ <=> Oxaloacetate + NADH + H+ (R00342, EC 1.1.1.37). Catalysed by malate dehydrogenase: TM1040_3517.
  Oxaloacetate => Phosphoenolpyruvate. ATP + Oxaloacetate <=> ADP + Phosphoenolpyruvate + CO2 (R00341, EC 4.1.1.49). Catalysed by phosphoenolpyruvate carboxykinase (ATP): TM1040_2442.

Modules complete in this genome:
  CAM (Crassulacean acid metabolism), light (M00169)
